fatty acid alpha-oxidation I (plants) in Phycisphaera mikurensis
Subsystem of Phycisphaera-mikurensis (paromita98/RECONSTRUCTION-OF-GENOME-SCALE-METABOLIC-MODEL), a genome-scale metabolic model of Phycisphaera mikurensis. It holds 23 reactions and 3 genes.

reaction | equation | compartment | EC | gene rule | PMID
2,5-dioxopentanoate:NADP+ 5-oxidoreductase | H2O + NADP + 2,5-Dioxopentanoate <-> 2 H+ + 2-Oxoglutarate + NADPH | cytosol | 1.2.1.26 | NC_017080_1_1053940_1055418 or NC_017080_1_3040676_3042100 | -
Acetaldehyde:NAD+ oxidoreductase | H2O + NAD + Acetaldehyde -> 2 H+ + NADH + Acetate | cytosol | 1.2.1.3, 1.1.1.70 | NC_017080_1_3040676_3042100 | -
3-aminopropanal:NAD+ oxidoreductase | 2 H+ + NADH + beta-Alanine <-> H2O + NAD + 3-Aminopropanal | cytosol | 1.2.1.3, 1.1.1.70 | NC_017080_1_3040676_3042100 | -
D-Glyceraldehyde:NAD+ oxidoreductase | H2O + NAD + D-Glyceraldehyde -> 2 H+ + NADH + Glycerate | cytosol | 1.2.1.3, 1.1.1.70 | NC_017080_1_3040676_3042100 | -
4-Aminobutyraldehyde:NAD+ oxidoreductase | H2O + NADP + 4-Aminobutanal -> 2 H+ + NADPH + GABA | cytosol | 1.2.1.3, 1.1.1.70 | NC_017080_1_3040676_3042100 | -
4-aminobutanal:NAD+ 1-oxidoreductase | H2O + NAD + 4-Aminobutanal -> 2 H+ + NADH + GABA | cytosol | 1.2.1.3, 1.1.1.70 | NC_017080_1_3040676_3042100 | -
Indole-3-acetaldehyde:NAD+ oxidoreductase | H2O + NAD + Indoleacetaldehyde <-> 2 H+ + NADH + Indoleacetate | cytosol | 1.2.1.3, 1.1.1.70 | NC_017080_1_3040676_3042100 | -
2-Propyn-1-al:NAD+ oxidoreductase | H2O + NAD + 2-Propyn-1-al <-> 2 H+ + NADH + Propynoate | cytosol | 1.2.1.3, 1.1.1.70 | NC_017080_1_3040676_3042100 | -
D-Glucuronolactone:NAD+ oxidoreductase | 2 H2O + NAD + Glucurone -> 3 H+ + NADH + D-Glucarate | cytosol | 1.2.1.3, 1.1.1.70 | NC_017080_1_3040676_3042100 | -
4-Trimethylammoniobutanal:NAD+ 1-oxidoreductase | H2O + NAD + 4-Trimethylammoniobutanal <-> 2 H+ + NADH + gamma-butyrobetaine | cytosol | 1.2.1.47 | NC_017080_1_3040676_3042103 | -
3,4-Dihydroxyphenylacetaldehyde:NAD+ oxidoreductase | H2O + NAD + Protocatechuatealdehyde <-> 2 H+ + NADH + Homoprotocatechuate | cytosol | 1.2.1.3, 1.1.1.70 | NC_017080_1_3040676_3042100 | -
(S)-Methylmalonate semialdehyde:NAD+ oxidoreductase | H2O + NAD + 3-Oxo-2-methylpropanoate <-> 2 H+ + NADH + Methylmalonate | cytosol | 1.2.1.3, 1.1.1.70 | NC_017080_1_3040676_3042100 | -
Imidazole acetaldehyde:NAD+ oxidoreductase | H2O + NAD + Imidazole acetaldehyde <-> 2 H+ + NADH + 4-Imidazoleacetate | cytosol | 1.2.1.3, 1.1.1.70 | NC_017080_1_3040676_3042100 | -
3alpha,7alpha-Dihydroxy-5beta-cholestan-26-al:NAD+ oxidoreductase | H2O + NAD + 3alpha,7alpha-Dihydroxy-5beta-cholestan-26-al <-> 2 H+ + NADH + 3alpha,7alpha-Dihydroxy-5beta-cholestanate | cytosol | 1.2.1.3, 1.1.1.70 | NC_017080_1_3040676_3042100 | -
3,4-Dihydroxymandelaldehyde:NAD+ oxidoreductase | H2O + NAD + 3,4-Dihydroxymandelaldehyde <-> 2 H+ + NADH + Dihydroxymandelic acid | cytosol | 1.2.1.3, 1.1.1.70 | NC_017080_1_3040676_3042100 | -
3-Methoxy-4-hydroxyphenylglycolaldehyde:NAD+ oxidoreductase | H2O + NAD + 3-Methoxy-4-hydroxyphenylglycolaldehyde <-> 2 H+ + NADH + Vanillylmandelic acid | cytosol | 1.2.1.3, 1.1.1.70 | NC_017080_1_3040676_3042100 | -
5-Hydroxyindoleacetaldehyde:NAD+ oxidoreductase | H2O + NAD + 5-Hydroxyindoleacetaldehyde <-> 2 H+ + NADH + 5-Hydroxyindoleacetate | cytosol | 1.2.1.3, 1.1.1.70 | NC_017080_1_3040676_3042100 | -
N4-Acetylaminobutanal:NAD+ oxidoreductase | H2O + NAD + N4-Acetylaminobutanal <-> 2 H+ + NADH + 4-Acetamidobutanoate | cytosol | 1.2.1.3, 1.1.1.70 | NC_017080_1_3040676_3042100 | -
Chloroacetaldehyde:NAD+ oxidoreductase | H2O + NAD + 2-Chloroethanal <-> 2 H+ + NADH + Chloroacetic acid | cytosol | 1.2.1.3, 1.1.1.70 | NC_017080_1_3040676_3042100 | -
Aldehyde:NAD+ oxidoreductase | H2O + NAD + Perillaldehyde <-> 2 H+ + NADH + Perillic acid | cytosol | 1.2.1.3, 1.1.1.70 | NC_017080_1_3040676_3042100 | -
1-octanal dehydrogenase (NAD+) | H2O + NAD + octanal <-> 2 H+ + NADH + octanoate | cytosol | 1.2.1.3, 1.1.1.70 | NC_017080_1_3040676_3042100 | -
fatty aldehyde dehydrogenase | H2O + NAD + 1-Octanal <-> 2 H+ + NADH + octanoate | cytosol | 1.2.1.3, 1.1.1.70 | NC_017080_1_3040676_3042100 | -
3-Butyn-1-al:NAD+ oxidoreductase | H2O + NAD + 3-Butyn-1-al <-> 2 H+ + NADH + 3-Butynoate | cytosol | 1.2.1.3, 1.1.1.70 | NC_017080_1_3040676_3042100 | -